Murein Recycling in Achromobacter
Subsystem of Fig3A_workspace (cristalzucsd/Achromobacter_xylosoxidans), a genome-scale metabolic model of Achromobacter. It holds 32 reactions and 33 genes.
The model file names no subsystems; reactions are grouped by the subsystem or pathway that their identifiers have in BiGG, VMH, KEGG or MetaCyc, so a group may be only a fragment of its pathway.

1. L-alanyl-gamma-glutamate epimerase, EC 5.1.1.20
   L-alanine-D-glutamate <=> L-alanine-L-glutamate  (cytosol)

2. L-alanyl-gamma-L-glutamate peptidase, EC 3.4.13.18
   L-alanine-L-glutamate + H2O => L-Alanine + L-Glutamate  (cytosol)
   Genes: G_fig_222_273_peg_1422 [fig_222_273_peg_1422] or G_fig_222_273_peg_1740 [fig_222_273_peg_1740]

3. Murein D,D-endopeptidase (murein5px4p) (periplasm)
   H2O + Two disacharide linked murein units, pentapeptide crosslinked tetrapeptide (A2pm->D-ala) (middle of chain) => Two linked disacharide pentapeptide and tetrapeptide murein units (uncrosslinked, middle of chain)  (periplasm)
   Genes: G_fig_222_273_peg_3216 [fig_222_273_peg_3216] or G_fig_222_273_peg_4115 [fig_222_273_peg_4115] or G_fig_222_273_peg_4818 [fig_222_273_peg_4818] or G_fig_222_273_peg_4935 [fig_222_273_peg_4935] or G_fig_222_273_peg_711 [fig_222_273_peg_711]

4. Murein D,D-endopeptidase (murein4px4px4p) (periplasm)
   H2O + Three disacharide linked murein units (tetrapeptide crosslinked tetrapeptide (A2pm->D-ala) & tetrapeptide corsslinked tetrapeptide (A2pm->D-ala)) (middle of chain) => Three disacharide linked murein units (tetrapeptide crosslinked tetrapeptide (A2pm->D-ala), one uncrosslinked tetrapaptide) (middle of chain)  (periplasm)
   Genes: G_fig_222_273_peg_3216 [fig_222_273_peg_3216] or G_fig_222_273_peg_4115 [fig_222_273_peg_4115] or G_fig_222_273_peg_4818 [fig_222_273_peg_4818] or G_fig_222_273_peg_4935 [fig_222_273_peg_4935] or G_fig_222_273_peg_711 [fig_222_273_peg_711]

5. Murein lytic transglycosylase (murein4px4p4p) (periplasm)
   Three disacharide linked murein units (tetrapeptide crosslinked tetrapeptide (A2pm->D-ala), one uncrosslinked tetrapaptide) (middle of chain) => N-Acetyl-D-glucosamine(anhydrous)N-Acetylmuramyl-tetrapeptide + Two disacharide linked murein units, tetrapeptide corsslinked tetrapeptide (A2pm->D-ala) (middle of chain)  (periplasm)
   Genes: G_fig_222_273_peg_1536 [fig_222_273_peg_1536] or G_fig_222_273_peg_1576 [fig_222_273_peg_1576] or G_fig_222_273_peg_2013 [fig_222_273_peg_2013] or G_fig_222_273_peg_2683 [fig_222_273_peg_2683] or G_fig_222_273_peg_407 [fig_222_273_peg_407] or G_fig_222_273_peg_5832 [fig_222_273_peg_5832] or G_fig_222_273_peg_632 [fig_222_273_peg_632] or G_fig_222_273_peg_796 [fig_222_273_peg_796]

6. N-Acetyl-D-glucosamine(anhydrous)N-Acetylmuramyl-tetrapeptide amidase (periplasm)
   N-Acetyl-D-glucosamine(anhydrous)N-Acetylmuramyl-tetrapeptide + H2O => L-alanine-D-glutamate-meso-2,6-diaminoheptanedioate-D-alanine + N-Acetyl-D-glucosamine(anhydrous)N-Acetylmuramic acid  (periplasm)
   Genes: G_fig_222_273_peg_1005 [fig_222_273_peg_1005] or G_fig_222_273_peg_1390 [fig_222_273_peg_1390] or G_fig_222_273_peg_5817 [fig_222_273_peg_5817]

7. Tetrapeptide (LalaDgluMdapDala) transport via ABC system (periplasm)
   L-alanine-D-glutamate-meso-2,6-diaminoheptanedioate-D-alanine [periplasm] + ATP [cytosol] + H2O [cytosol] => L-alanine-D-glutamate-meso-2,6-diaminoheptanedioate-D-alanine [cytosol] + ADP [cytosol] + H+ [cytosol] + Phosphate [cytosol]
   Genes: G_fig_222_273_peg_4327 [fig_222_273_peg_4327] or (G_fig_222_273_peg_3027 [fig_222_273_peg_3027] and G_fig_222_273_peg_3697 [fig_222_273_peg_3697])

8. Tetrapeptide L,D-carboxypeptidase
   L-alanine-D-glutamate-meso-2,6-diaminoheptanedioate-D-alanine + H2O => L-alanine-D-glutamate-meso-2,6-diaminoheptanedioate + D-Alanine  (cytosol)
   Genes: G_fig_222_273_peg_3035 [fig_222_273_peg_3035] or G_fig_222_273_peg_3291 [fig_222_273_peg_3291]

9. UDP-N-acetylmuramate:L-alanyl-gamma-D-glutamyl-meso-diaminopimelate ligase
   L-alanine-D-glutamate-meso-2,6-diaminoheptanedioate + ATP + UDP-N-acetylmuramate => ADP + H+ + Phosphate + UDP-N-acetylmuramoyl-L-alanyl-D-gamma-glutamyl-meso-2,6-diaminopimelate  (cytosol)
   Genes: G_fig_222_273_peg_663 [fig_222_273_peg_663]

10. UDP-N-acetylmuramate:L-alanyl-gamma-D-glutamyl-meso-diaminopimelate-D-alanine ligase
   L-alanine-D-glutamate-meso-2,6-diaminoheptanedioate-D-alanine + ATP + UDP-N-acetylmuramate => ADP + H+ + Phosphate + UDP-N-acetylmuramoyl-L-alanyl-D-gamma-glutamyl-meso-2,6-diaminopimelate-D-alanine  (cytosol)
   Genes: G_fig_222_273_peg_663 [fig_222_273_peg_663]

11. UDP-N-acetylmuramoyl-L-alanyl-D-gamma-glutamyl-meso-2,6-diaminopimelate-D-alanine L,D-carboxypeptidase
   H2O + UDP-N-acetylmuramoyl-L-alanyl-D-gamma-glutamyl-meso-2,6-diaminopimelate-D-alanine => D-Alanine + UDP-N-acetylmuramoyl-L-alanyl-D-gamma-glutamyl-meso-2,6-diaminopimelate  (cytosol)
   Genes: G_fig_222_273_peg_3035 [fig_222_273_peg_3035] or G_fig_222_273_peg_3291 [fig_222_273_peg_3291]

12. GlcNAc-anhMurNAc transport in via proton symport (periplasm)
   N-Acetyl-D-glucosamine(anhydrous)N-Acetylmuramic acid [periplasm] + H+ [periplasm] => N-Acetyl-D-glucosamine(anhydrous)N-Acetylmuramic acid [cytosol] + H+ [cytosol]
   Genes: G_fig_222_273_peg_511 [fig_222_273_peg_511]

13. N-Acetyl-D-glucosamine(anhydrous)N-Acetylmuramyl beta -1,4-N-acetylglucosaminidase
   N-Acetyl-D-glucosamine(anhydrous)N-Acetylmuramic acid + H2O => N-Acetyl-D-glucosamine + 1,6-anhydrous-N-Acetylmuramate  (cytosol)
   Genes: G_fig_222_273_peg_4622 [fig_222_273_peg_4622]

14. N-acetylglucosamine kinase, EC 2.7.1.59
   N-Acetyl-D-glucosamine + ATP => N-Acetyl-D-glucosamine 6-phosphate + ADP + H+  (cytosol)

15. 1,6-anhydrous-N-Acetylmuramate kinase
   1,6-anhydrous-N-Acetylmuramate + ATP + H2O => N-acetylmuramate 6-phosphate + ADP + H+  (cytosol)
   Genes: G_fig_222_273_peg_710 [fig_222_273_peg_710]

16. GlcNAc-anhMurNAc tetrapeptide transport in via proton symport (periplasm)
   N-Acetyl-D-glucosamine(anhydrous)N-Acetylmuramyl-tetrapeptide [periplasm] + H+ [periplasm] => N-Acetyl-D-glucosamine(anhydrous)N-Acetylmuramyl-tetrapeptide [cytosol] + H+ [cytosol]
   Genes: G_fig_222_273_peg_511 [fig_222_273_peg_511]

17. N-Acetyl-D-glucosamine(anhydrous)N-Acetylmuramyl-tetrapeptide amidase
   N-Acetyl-D-glucosamine(anhydrous)N-Acetylmuramyl-tetrapeptide + H2O => L-alanine-D-glutamate-meso-2,6-diaminoheptanedioate-D-alanine + N-Acetyl-D-glucosamine(anhydrous)N-Acetylmuramic acid  (cytosol)
   Genes: G_fig_222_273_peg_5475 [fig_222_273_peg_5475]

18. N-Acetyl-D-glucosamine(anhydrous)N-Acetylmuramyl-tetrapeptide L,D-carboxypeptidase
   N-Acetyl-D-glucosamine(anhydrous)N-Acetylmuramyl-tetrapeptide + H2O => D-Alanine + N-Acetyl-D-glucosamine(anhydrous)N-Acetylmuramyl-tripeptide  (cytosol)
   Genes: G_fig_222_273_peg_3035 [fig_222_273_peg_3035] or G_fig_222_273_peg_3291 [fig_222_273_peg_3291]

19. N-Acetyl-D-glucosamine(anhydrous)N-Acetylmuramyl-tripeptide amidase
   N-Acetyl-D-glucosamine(anhydrous)N-Acetylmuramyl-tripeptide + H2O => L-alanine-D-glutamate-meso-2,6-diaminoheptanedioate + N-Acetyl-D-glucosamine(anhydrous)N-Acetylmuramic acid  (cytosol)
   Genes: G_fig_222_273_peg_5475 [fig_222_273_peg_5475]

20. N-Acetyl-D-glucosamine(anhydrous)N-Acetylmuramyl-tripeptide beta -1,4-N-acetylglucosaminidase
   N-Acetyl-D-glucosamine(anhydrous)N-Acetylmuramyl-tripeptide + H2O => N-Acetyl-D-glucosamine + 1,6-anhydrous-N-Acetylmuramyl-tripeptide  (cytosol)
   Genes: G_fig_222_273_peg_4622 [fig_222_273_peg_4622]

21. Anhydrous-N-Acetylmuramyl-tripeptide amidase
   1,6-anhydrous-N-Acetylmuramyl-tripeptide + H2O => L-alanine-D-glutamate-meso-2,6-diaminoheptanedioate + 1,6-anhydrous-N-Acetylmuramate  (cytosol)
   Genes: G_fig_222_273_peg_5475 [fig_222_273_peg_5475]

22. N-Acetyl-D-glucosamine(anhydrous)N-Acetylmuramyl-tetrapeptide beta -1,4-N-acetylglucosaminidase
   N-Acetyl-D-glucosamine(anhydrous)N-Acetylmuramyl-tetrapeptide + H2O => N-Acetyl-D-glucosamine + 1,6-anhydrous-N-Acetylmuramyl-tetrapeptide  (cytosol)
   Genes: G_fig_222_273_peg_4622 [fig_222_273_peg_4622]

23. Anhydrous-N-Acetylmuramyl-tetrapeptide amidase
   1,6-anhydrous-N-Acetylmuramyl-tetrapeptide + H2O => L-alanine-D-glutamate-meso-2,6-diaminoheptanedioate-D-alanine + 1,6-anhydrous-N-Acetylmuramate  (cytosol)
   Genes: G_fig_222_273_peg_5475 [fig_222_273_peg_5475]

24. Anhydrous-N-Acetylmuramyl-tetrapeptide L,D-carboxypeptidase
   1,6-anhydrous-N-Acetylmuramyl-tetrapeptide + H2O => D-Alanine + 1,6-anhydrous-N-Acetylmuramyl-tripeptide  (cytosol)
   Genes: G_fig_222_273_peg_3035 [fig_222_273_peg_3035] or G_fig_222_273_peg_3291 [fig_222_273_peg_3291]

25. Murein D,D-endopeptidase (murein4px4p) (periplasm)
   H2O + Two disacharide linked murein units, tetrapeptide corsslinked tetrapeptide (A2pm->D-ala) (middle of chain) => Two linked disacharide tetrapeptide murein units (uncrosslinked, middle of chain)  (periplasm)
   Genes: G_fig_222_273_peg_3216 [fig_222_273_peg_3216] or G_fig_222_273_peg_4115 [fig_222_273_peg_4115] or G_fig_222_273_peg_4818 [fig_222_273_peg_4818] or G_fig_222_273_peg_4935 [fig_222_273_peg_4935] or G_fig_222_273_peg_711 [fig_222_273_peg_711]

26. Murein lytic transglycosylase (murein4p4p) (periplasm)
   Two linked disacharide tetrapeptide murein units (uncrosslinked, middle of chain) => 2 N-Acetyl-D-glucosamine(anhydrous)N-Acetylmuramyl-tetrapeptide  (periplasm)
   Genes: G_fig_222_273_peg_1536 [fig_222_273_peg_1536] or G_fig_222_273_peg_1576 [fig_222_273_peg_1576] or G_fig_222_273_peg_2013 [fig_222_273_peg_2013] or G_fig_222_273_peg_2683 [fig_222_273_peg_2683] or G_fig_222_273_peg_407 [fig_222_273_peg_407] or G_fig_222_273_peg_5832 [fig_222_273_peg_5832] or G_fig_222_273_peg_632 [fig_222_273_peg_632] or G_fig_222_273_peg_796 [fig_222_273_peg_796]

27. Murein L,D-endopeptidase (murein5px3p) (periplasm)
   H2O + Two disacharide linked murein units, pentapeptide corsslinked tripeptide (A2pm->A2pm) (middle of chain) => Two linked disacharide pentapeptide and tripeptide murein units (uncrosslinked, middle of chain)  (periplasm)
   Genes: G_fig_222_273_peg_1110 [fig_222_273_peg_1110] or G_fig_222_273_peg_1161 [fig_222_273_peg_1161] or G_fig_222_273_peg_5686 [fig_222_273_peg_5686] or G_fig_222_273_peg_895 [fig_222_273_peg_895]

28. Murein lytic transglycosylase (murein4p3p) (periplasm)
   Two linked disacharide tetrapeptide and tripeptide murein units (uncrosslinked, middle of chain) => N-Acetyl-D-glucosamine(anhydrous)N-Acetylmuramyl-tripeptide + N-Acetyl-D-glucosamine(anhydrous)N-Acetylmuramyl-tetrapeptide  (periplasm)
   Genes: G_fig_222_273_peg_1536 [fig_222_273_peg_1536] or G_fig_222_273_peg_1576 [fig_222_273_peg_1576] or G_fig_222_273_peg_2013 [fig_222_273_peg_2013] or G_fig_222_273_peg_2683 [fig_222_273_peg_2683] or G_fig_222_273_peg_407 [fig_222_273_peg_407] or G_fig_222_273_peg_5832 [fig_222_273_peg_5832] or G_fig_222_273_peg_632 [fig_222_273_peg_632] or G_fig_222_273_peg_796 [fig_222_273_peg_796]

29. N-Acetyl-D-glucosamine(anhydrous)N-Acetylmuramyl-tripeptide amidase (periplasm)
   N-Acetyl-D-glucosamine(anhydrous)N-Acetylmuramyl-tripeptide + H2O => L-alanine-D-glutamate-meso-2,6-diaminoheptanedioate + N-Acetyl-D-glucosamine(anhydrous)N-Acetylmuramic acid  (periplasm)
   Genes: G_fig_222_273_peg_1005 [fig_222_273_peg_1005] or G_fig_222_273_peg_1390 [fig_222_273_peg_1390] or G_fig_222_273_peg_5817 [fig_222_273_peg_5817]

30. Tripeptide (LalaDgluMdap) transport via ABC system (periplasm)
   L-alanine-D-glutamate-meso-2,6-diaminoheptanedioate [periplasm] + ATP [cytosol] + H2O [cytosol] => L-alanine-D-glutamate-meso-2,6-diaminoheptanedioate [cytosol] + ADP [cytosol] + H+ [cytosol] + Phosphate [cytosol]
   Genes: G_fig_222_273_peg_4327 [fig_222_273_peg_4327] or (G_fig_222_273_peg_3027 [fig_222_273_peg_3027] and G_fig_222_273_peg_3697 [fig_222_273_peg_3697]) or (G_fig_222_273_peg_3027 [fig_222_273_peg_3027] and G_fig_222_273_peg_3697 [fig_222_273_peg_3697] and G_fig_222_273_peg_453 [fig_222_273_peg_453])

31. GlcNAc-anhMurNAc tripeptide transport in via proton symport (periplasm)
   N-Acetyl-D-glucosamine(anhydrous)N-Acetylmuramyl-tripeptide [periplasm] + H+ [periplasm] => N-Acetyl-D-glucosamine(anhydrous)N-Acetylmuramyl-tripeptide [cytosol] + H+ [cytosol]
   Genes: G_fig_222_273_peg_511 [fig_222_273_peg_511]

32. Murein lytic transglycosylase (murein3p3p) (periplasm)
   Two linked disacharide tripeptide murein units (uncrosslinked, middle of chain) => 2 N-Acetyl-D-glucosamine(anhydrous)N-Acetylmuramyl-tripeptide  (periplasm)
   Genes: G_fig_222_273_peg_1536 [fig_222_273_peg_1536] or G_fig_222_273_peg_1576 [fig_222_273_peg_1576] or G_fig_222_273_peg_2013 [fig_222_273_peg_2013] or G_fig_222_273_peg_2683 [fig_222_273_peg_2683] or G_fig_222_273_peg_407 [fig_222_273_peg_407] or G_fig_222_273_peg_5832 [fig_222_273_peg_5832] or G_fig_222_273_peg_632 [fig_222_273_peg_632] or G_fig_222_273_peg_796 [fig_222_273_peg_796]

Genes: G_fig_222_273_peg_4327, G_fig_222_273_peg_3027, G_fig_222_273_peg_3697, G_fig_222_273_peg_453, G_fig_222_273_peg_3035, G_fig_222_273_peg_3291, G_fig_222_273_peg_5475, G_fig_222_273_peg_1005, G_fig_222_273_peg_1390, G_fig_222_273_peg_5817, G_fig_222_273_peg_4622, G_fig_222_273_peg_511, G_fig_222_273_peg_710, G_fig_222_273_peg_1422, G_fig_222_273_peg_1740, G_fig_222_273_peg_3216, G_fig_222_273_peg_4115, G_fig_222_273_peg_4818, G_fig_222_273_peg_4935, G_fig_222_273_peg_711, G_fig_222_273_peg_1110, G_fig_222_273_peg_1161, G_fig_222_273_peg_5686, G_fig_222_273_peg_895, G_fig_222_273_peg_1536, G_fig_222_273_peg_1576, G_fig_222_273_peg_2013, G_fig_222_273_peg_2683, G_fig_222_273_peg_407, G_fig_222_273_peg_5832, G_fig_222_273_peg_632, G_fig_222_273_peg_796, G_fig_222_273_peg_663